SRR9274951.asm1 (Gibbons-Lab/2021_microbiome_course_data): Nitrogen metabolism
Organism: an organism or community that the file does not name
6 reactions and 5 genes.
The model file names no subsystems; reactions are grouped by the subsystem or pathway that their identifiers have in BiGG, VMH, KEGG or MetaCyc, so a group may be only a fragment of its pathway.

- Allantoin + H2O -> Allantoate + H+ in the cytosol. Allantoinase (EC 3.5.2.5), encoded by k141_26_112 or k141_27_18.
- CO2 + H2O <-> Carbonic acid in the cytosol. Carboxylic acid dissociation, encoded by k141_16_31.
- 2 H+ [periplasm] + Nitrite [periplasm] + 3 Ubiquinol-8 [cytosol] -> 2 H2O [periplasm] + Ammonium [periplasm] + 3 Ubiquinone-8 [cytosol]. Nitrite Reductase (Ubiquinole-8, periplasm), no gene assigned.
- H2O + 2 H+ + (-)-Ureidoglycolate -> CO2 + Glyoxylate + 2 Ammonium in the cytosol. Ureidoglycolate hydrolase (EC 3.5.1.116, 3.5.3.19), no gene assigned.
- L-Glutamate + H2O + Nicotinamide adenine dinucleotide <-> 2-Oxoglutarate + 2 H+ + Nicotinamide adenine dinucleotide - reduced + Ammonia in the cytosol. Glutamate dehydrogenase (NAD) (EC 1.4.1.2, 1.4.1.3, 1.4.1.4), encoded by k141_16_27.
- 2-Oxoglutarate + 2 Reduced ferredoxin + L-Glutamine + 2 H+ -> 2 Oxidized ferredoxin + 2 L-Glutamate in the cytosol. L-glutamate ferredoxin oxidoreductase (EC 1.4.7.1), encoded by k141_26_99.